A KEGG organism pathway
Organism: Cupriavidus sp. Agwp_2 (Prokaryotes > Bacteria > Betaproteobacteria > Cupriavidus)
The steps and any description are KEGG's general ones. This genome's genes are matched to them by orthology.

## Interactions and regulation (reference wiring, genes placed by orthology)
Key: -> activation, -| inhibition, => induced expression, =| repressed expression, --- binding, -+- dissociation, ..> indirect effect, -/- lost interaction, ... state change.
LPA45_06435 [qseC] -> LPA45_06430 [qseB]; kdpE (phosphorylation)
LPA45_06430 [qseB] => flhD; flhC

## Genes
hfq (LPA45_10820): (GenBank) RNA chaperone Hfq [K03666]
trpE (LPA45_15520): (GenBank) anthranilate synthase component I [K01657; EC 4.1.3.27]
LPA45_15525: aminodeoxychorismate/anthranilate synthase component II [K01658; EC 4.1.3.27]
aroG (LPA45_05135): (GenBank) 3-deoxy-7-phosphoheptulonate synthase AroG [K01626; EC 2.5.1.54]
LPA45_27785: 3-deoxy-7-phosphoheptulonate synthase [K01626; EC 2.5.1.54]
LPA45_06435: ATP-binding protein [K07645; EC 2.7.13.3]
LPA45_06430: response regulator [K07666]
flhD (LPA45_25145): (GenBank) flagellar transcriptional regulator FlhD [K02403]
flhC (LPA45_25140): (GenBank) flagellar transcriptional regulator FlhC [K02402]
kdpE (LPA45_01845): (GenBank) two-component system response regulator KdpE [K07667]
LPA45_01245: ABC transporter substrate-binding protein [K01999]
LPA45_02795: ABC transporter substrate-binding protein [K01999]
LPA45_04725: branched-chain amino acid ABC transporter substrate-binding protein [K01999]
LPA45_06370: ABC transporter substrate-binding protein [K01999]
LPA45_06810: branched-chain amino acid ABC transporter substrate-binding protein [K01999]
LPA45_10320: substrate-binding domain-containing protein [K01999]
LPA45_12105: branched-chain amino acid ABC transporter substrate-binding protein [K01999]
LPA45_13885: ABC transporter substrate-binding protein [K01999]
LPA45_14020: branched-chain amino acid ABC transporter substrate-binding protein [K01999]
LPA45_17210: branched-chain amino acid ABC transporter substrate-binding protein [K01999]
LPA45_17335: ABC transporter substrate-binding protein [K01999]
LPA45_17360: ABC transporter substrate-binding protein [K01999]
LPA45_21800: ABC transporter substrate-binding protein [K01999]
LPA45_23300: ABC transporter substrate-binding protein [K01999]
LPA45_28880: ABC transporter substrate-binding protein [K01999]
LPA45_32935: ABC transporter substrate-binding protein [K01999]
LPA45_01235: branched-chain amino acid ABC transporter permease [K01997]
LPA45_06375: branched-chain amino acid ABC transporter permease [K01997]
LPA45_06815: branched-chain amino acid ABC transporter permease [K01997]
LPA45_10305: branched-chain amino acid ABC transporter permease [K01997]
livH (LPA45_12100): (GenBank) high-affinity branched-chain amino acid ABC transporter permease LivH [K01997]
LPA45_14015: branched-chain amino acid ABC transporter permease [K01997]
LPA45_17330: branched-chain amino acid ABC transporter permease [K01997]
LPA45_17355: branched-chain amino acid ABC transporter permease [K01997]
LPA45_23315: branched-chain amino acid ABC transporter permease [K01997]
LPA45_28900: branched-chain amino acid ABC transporter permease [K01997]
LPA45_32925: branched-chain amino acid ABC transporter permease [K01997]
LPA45_01240: branched-chain amino acid ABC transporter permease [K01998]
LPA45_06380: branched-chain amino acid ABC transporter permease [K01998]
LPA45_06820: branched-chain amino acid ABC transporter permease [K01998]
LPA45_10300: branched-chain amino acid ABC transporter permease [K01998]
LPA45_12095: high-affinity branched-chain amino acid ABC transporter permease LivM [K01998]
LPA45_14010: ABC transporter ATP-binding protein [K01998]
LPA45_17325: ATP-binding cassette domain-containing protein [K01995]
LPA45_17350: branched-chain amino acid ABC transporter permease [K01998]
LPA45_23320: branched-chain amino acid ABC transporter permease [K01998]
LPA45_28895: branched-chain amino acid ABC transporter permease [K01998]
LPA45_32930: branched-chain amino acid ABC transporter permease [K01998]
LPA45_01230: ABC transporter ATP-binding protein [K01995]
LPA45_06385: ABC transporter ATP-binding protein [K01995]
LPA45_06825: ABC transporter ATP-binding protein [K01995]
LPA45_10315: ABC transporter ATP-binding protein [K01995]
livG (LPA45_12090): (GenBank) high-affinity branched-chain amino acid ABC transporter ATP-binding protein LivG [K01995]
LPA45_14005: ABC transporter ATP-binding protein [K01995]
LPA45_17370: ABC transporter ATP-binding protein [K01995]
LPA45_23305: ABC transporter ATP-binding protein [K01995]
LPA45_28890: ABC transporter ATP-binding protein [K01995]
LPA45_32915: ABC transporter ATP-binding protein [K01995]
LPA45_01250: ABC transporter ATP-binding protein [K01996]
LPA45_06390: ABC transporter ATP-binding protein [K01996]
LPA45_06830: ABC transporter ATP-binding protein [K01996]
LPA45_10310: ABC transporter ATP-binding protein [K01996]
LPA45_12085: ABC transporter ATP-binding protein [K01996]
LPA45_14000: ABC transporter ATP-binding protein [K01996]
LPA45_17320: ABC transporter ATP-binding protein [K01996]
LPA45_17365: ABC transporter ATP-binding protein [K01996]
LPA45_23310: ABC transporter ATP-binding protein [K01996]
LPA45_28885: ABC transporter ATP-binding protein [K01996]
LPA45_32920: ABC transporter ATP-binding protein [K01996]
LPA45_01225: AMP-binding protein [K01897; EC 6.2.1.3]
LPA45_15365: long-chain fatty acid--CoA ligase [K01897; EC 6.2.1.3]
LPA45_23875: acyl--CoA ligase [K01897; EC 6.2.1.3]
LPA45_20710: Crp/Fnr family transcriptional regulator [K10914]
LPA45_23100: Crp/Fnr family transcriptional regulator [K10914]
ribA (LPA45_18100): (GenBank) GTP cyclohydrolase II [K01497; EC 3.5.4.25]
ribD (LPA45_13125): (GenBank) bifunctional diaminohydroxyphosphoribosylaminopyrimidine deaminase/5-amino-6-(5-phosphoribosylamino)uracil reductase RibD [K11752; EC 3.5.4.26, 1.1.1.193]
LPA45_00820: DMT family transporter [K09936]
LPA45_02815: efflux transporter outer membrane subunit [K18139]
LPA45_10505: efflux transporter outer membrane subunit [K18139]
LPA45_12370: efflux transporter outer membrane subunit [K18139]
LPA45_15840: efflux transporter outer membrane subunit [K18139]
LPA45_17750: efflux transporter outer membrane subunit [K18139]
LPA45_21915: efflux transporter outer membrane subunit [K18139]
LPA45_23400: efflux transporter outer membrane subunit [K18139]
LPA45_05805: ABC transporter substrate-binding protein [K02035]
LPA45_06650: ABC transporter substrate-binding protein [K02035]
LPA45_09225: ABC transporter substrate-binding protein [K02035]
LPA45_12185: ABC transporter substrate-binding protein [K02035]
LPA45_15410: ABC transporter substrate-binding protein [K02035]
LPA45_19605: ABC transporter substrate-binding protein [K02035]
LPA45_05810: ABC transporter permease [K02033]
LPA45_06645: ABC transporter permease [K02033]
LPA45_09230: ABC transporter permease [K02033]
LPA45_15405: ABC transporter permease [K02033]
LPA45_19615: ABC transporter permease [K02033]
LPA45_22220: ABC transporter permease [K02033]
LPA45_05815: ABC transporter permease [K02034]
LPA45_06640: ABC transporter permease [K02034]
LPA45_09235: ABC transporter permease [K02034]
LPA45_15400: ABC transporter permease [K02034]
LPA45_19610: ABC transporter permease [K02034]
LPA45_22215: ABC transporter permease [K02034]
LPA45_05820: ABC transporter ATP-binding protein [K02031]
LPA45_06630: ABC transporter ATP-binding protein [K02031]
LPA45_09240: ABC transporter ATP-binding protein [K02031]
LPA45_15395: ABC transporter ATP-binding protein [K02031]
LPA45_22210: ABC transporter ATP-binding protein [K02031]
LPA45_05825: ATP-binding cassette domain-containing protein [K02032]
LPA45_06635: ABC transporter ATP-binding protein [K02032]
LPA45_15390: ABC transporter ATP-binding protein [K02032]
yidC (LPA45_17825): (GenBank) membrane protein insertase YidC [K03217]
mprA (LPA45_05170): (GenBank) MprA protease, GlyGly-CTERM protein-sorting domain-containing form [K14645; EC 3.4.21.-]
secE (LPA45_16550): (GenBank) preprotein translocase subunit SecE [K03073]
secG (LPA45_04750): (GenBank) preprotein translocase subunit SecG [K03075]
secY (LPA45_16355): (GenBank) preprotein translocase subunit SecY [K03076]
yajC (LPA45_14455): (GenBank) preprotein translocase subunit YajC [K03210]
secA (LPA45_15245): (GenBank) preprotein translocase subunit SecA [K03070; EC 7.4.2.8]
ftsY (LPA45_01610): (GenBank) signal recognition particle-docking protein FtsY [K03110]
secB (LPA45_01470): (GenBank) protein-export chaperone SecB [K03071]
ffh (LPA45_15120): (GenBank) signal recognition particle protein [K03106; EC 3.6.5.4]
LPA45_21045: phospholipase C, phosphocholine-specific [K01114; EC 3.1.4.3]

This pathway is Quorum sensing - Cupriavidus sp. Agwp_2.
KEGG pathway cupa02024
Class: Cellular Processes > Cellular community - prokaryotes

Quorum sensing (QS) is a regulatory system that allows bacteria to share information about cell density and adjust gene expression accordingly. All QS bacteria produce and release chemical signal molecules called autoinducers (AIs) that increase in concentration as a function of cell density. The most commonly studied AIs belong to one of the following three categories: acylated homoserine lactones, also referred to as AI-1, used by Gram-negative bacteria; peptide signals, used by Gram-positive bacteria; and AI-2, used by both Gram-negative and Gram-positive bacteria. QS can be divided into at least 4 steps: production of AIs by the bacterial cell; release of AIs, either actively or passively, into the surrounding environment; recognition of AIs by specific receptors; and leading to changes in gene regulation once they exceed a threshold concentration. The processes controlled by QS include virulence, competence, conjugation, antibiotic production, motility, sporulation, and biofilm formation.
